modelSCE_Inulinase (edkerk/pcSecYeastSpecies): Reactions with no subsystem (part 16 of 128)
Organism: Saccharomyces cerevisiae S288C
21267 reactions and 874 genes.

- H2O + phosphatidylethanolamine (1-18:1, 2-16:1) → H+ + palmitoleate + 1-acylglycerophosphoethanolamine (18:1) in the cell envelope. PE phospholipase B (1-18:1, 2-16:1), cell envelope, encoded by PLB2 [YMR006C].
- H2O + 1-acylglycerophosphoethanolamine (18:1) → H+ + oleate + sn-glycero-3-phosphoethanolamine in the cell envelope. LPE phospholipase B (18:1), cell envelope, encoded by PLB2 [YMR006C].
- H2O + 1-acylglycerophosphoethanolamine (18:1) → H+ + oleate + sn-glycero-3-phosphoethanolamine in the cell envelope. LPE phospholipase B (18:1), cell envelope, encoded by PLB1 [YMR008C].
- H2O + phosphatidylethanolamine (1-18:1, 2-16:1) → H+ + palmitoleate + 1-acylglycerophosphoethanolamine (18:1) in the cell envelope. PE phospholipase B (1-18:1, 2-16:1), cell envelope, encoded by PLB1 [YMR008C].
- H2O + phosphatidylethanolamine (1-16:0, 2-18:1) → H+ + oleate + 1-acylglycerophosphoethanolamine (16:0) in the cell envelope. PE phospholipase B (1-16:0, 2-18:1), cell envelope, encoded by PLB2 [YMR006C].
- H2O + phosphatidylethanolamine (1-16:0, 2-18:1) → H+ + oleate + 1-acylglycerophosphoethanolamine (16:0) in the cell envelope. PE phospholipase B (1-16:0, 2-18:1), cell envelope, encoded by PLB1 [YMR008C].
- H2O + phosphatidylethanolamine (1-16:1, 2-18:1) → H+ + oleate + 1-acylglycerophosphoethanolamine (16:1) in the cell envelope. PE phospholipase B (1-16:1, 2-18:1), cell envelope, encoded by PLB2 [YMR006C].
- H2O + phosphatidylethanolamine (1-16:1, 2-18:1) → H+ + oleate + 1-acylglycerophosphoethanolamine (16:1) in the cell envelope. PE phospholipase B (1-16:1, 2-18:1), cell envelope, encoded by PLB1 [YMR008C].
- H2O + phosphatidylethanolamine (1-18:0, 2-18:1) → H+ + oleate + 1-acylglycerophosphoethanolamine (18:0) in the cell envelope. PE phospholipase B (1-18:0, 2-18:1), cell envelope, encoded by PLB2 [YMR006C].
- H2O + phosphatidylethanolamine (1-18:0, 2-18:1) → H+ + oleate + 1-acylglycerophosphoethanolamine (18:0) in the cell envelope. PE phospholipase B (1-18:0, 2-18:1), cell envelope, encoded by PLB1 [YMR008C].
- H2O + phosphatidylethanolamine (1-18:1, 2-18:1) → H+ + oleate + 1-acylglycerophosphoethanolamine (18:1) in the cell envelope. PE phospholipase B (1-18:1, 2-18:1), cell envelope, encoded by PLB2 [YMR006C].
- H2O + phosphatidylethanolamine (1-18:1, 2-18:1) → H+ + oleate + 1-acylglycerophosphoethanolamine (18:1) in the cell envelope. PE phospholipase B (1-18:1, 2-18:1), cell envelope, encoded by PLB1 [YMR008C].
- H2O + phosphatidyl-L-serine (1-16:0, 2-16:1) → H+ + palmitoleate + 1-acylglycerophosphoserine (16:0) in the cell envelope. PS phospholipase B (1-16:0, 2-16:1), cell envelope, encoded by PLB2 [YMR006C].
- H2O + 1-acylglycerophosphoserine (16:0) → H+ + palmitate + sn-glycero-3-phosphoserine in the cell envelope. LPS phospholipase B (16:0), cell envelope, encoded by PLB2 [YMR006C].
- H2O + 1-acylglycerophosphoserine (16:0) → H+ + palmitate + sn-glycero-3-phosphoserine in the cell envelope. LPS phospholipase B (16:0), cell envelope, encoded by PLB3 [YOL011W].
- H2O + phosphatidyl-L-serine (1-16:0, 2-16:1) → H+ + palmitoleate + 1-acylglycerophosphoserine (16:0) in the cell envelope. PS phospholipase B (1-16:0, 2-16:1), cell envelope, encoded by PLB3 [YOL011W].
- H2O + phosphatidyl-L-serine (1-16:1, 2-16:1) → H+ + palmitoleate + 1-acylglycerophosphoserine (16:1) in the cell envelope. PS phospholipase B (1-16:1, 2-16:1), cell envelope, encoded by PLB2 [YMR006C].
- H2O + 1-acylglycerophosphoserine (16:1) → H+ + palmitoleate + sn-glycero-3-phosphoserine in the cell envelope. LPS phospholipase B (16:1), cell envelope, encoded by PLB2 [YMR006C].
- H2O + 1-acylglycerophosphoserine (16:1) → H+ + palmitoleate + sn-glycero-3-phosphoserine in the cell envelope. LPS phospholipase B (16:1), cell envelope, encoded by PLB3 [YOL011W].
- H2O + phosphatidyl-L-serine (1-16:1, 2-16:1) → H+ + palmitoleate + 1-acylglycerophosphoserine (16:1) in the cell envelope. PS phospholipase B (1-16:1, 2-16:1), cell envelope, encoded by PLB3 [YOL011W].
- H2O + phosphatidyl-L-serine (1-18:0, 2-16:1) → H+ + palmitoleate + 1-acylglycerophosphoserine (18:0) in the cell envelope. PS phospholipase B (1-18:0, 2-16:1), cell envelope, encoded by PLB2 [YMR006C].
- H2O + 1-acylglycerophosphoserine (18:0) → H+ + stearate + sn-glycero-3-phosphoserine in the cell envelope. LPS phospholipase B (18:0), cell envelope, encoded by PLB2 [YMR006C].
- H2O + 1-acylglycerophosphoserine (18:0) → H+ + stearate + sn-glycero-3-phosphoserine in the cell envelope. LPS phospholipase B (18:0), cell envelope, encoded by PLB3 [YOL011W].
- H2O + phosphatidyl-L-serine (1-18:0, 2-16:1) → H+ + palmitoleate + 1-acylglycerophosphoserine (18:0) in the cell envelope. PS phospholipase B (1-18:0, 2-16:1), cell envelope, encoded by PLB3 [YOL011W].
- H2O + phosphatidyl-L-serine (1-18:1, 2-16:1) → H+ + palmitoleate + 1-acylglycerophosphoserine (18:1) in the cell envelope. PS phospholipase B (1-18:1, 2-16:1), cell envelope, encoded by PLB2 [YMR006C].
- H2O + 1-acylglycerophosphoserine (18:1) → H+ + oleate + sn-glycero-3-phosphoserine in the cell envelope. LPS phospholipase B (18:1), cell envelope, encoded by PLB2 [YMR006C].
- H2O + 1-acylglycerophosphoserine (18:1) → H+ + oleate + sn-glycero-3-phosphoserine in the cell envelope. LPS phospholipase B (18:1), cell envelope, encoded by PLB3 [YOL011W].
- H2O + phosphatidyl-L-serine (1-18:1, 2-16:1) → H+ + palmitoleate + 1-acylglycerophosphoserine (18:1) in the cell envelope. PS phospholipase B (1-18:1, 2-16:1), cell envelope, encoded by PLB3 [YOL011W].
- H2O + phosphatidyl-L-serine (1-16:0, 2-18:1) → H+ + oleate + 1-acylglycerophosphoserine (16:0) in the cell envelope. PS phospholipase B (1-16:0, 2-18:1), cell envelope, encoded by PLB2 [YMR006C].
- H2O + phosphatidyl-L-serine (1-16:0, 2-18:1) → H+ + oleate + 1-acylglycerophosphoserine (16:0) in the cell envelope. PS phospholipase B (1-16:0, 2-18:1), cell envelope, encoded by PLB3 [YOL011W].
- H2O + phosphatidyl-L-serine (1-16:1, 2-18:1) → H+ + oleate + 1-acylglycerophosphoserine (16:1) in the cell envelope. PS phospholipase B (1-16:1, 2-18:1), cell envelope, encoded by PLB2 [YMR006C].
- H2O + phosphatidyl-L-serine (1-16:1, 2-18:1) → H+ + oleate + 1-acylglycerophosphoserine (16:1) in the cell envelope. PS phospholipase B (1-16:1, 2-18:1), cell envelope, encoded by PLB3 [YOL011W].
- H2O + phosphatidyl-L-serine (1-18:0, 2-18:1) → H+ + oleate + 1-acylglycerophosphoserine (18:0) in the cell envelope. PS phospholipase B (1-18:0, 2-18:1), cell envelope, encoded by PLB2 [YMR006C].
- H2O + phosphatidyl-L-serine (1-18:0, 2-18:1) → H+ + oleate + 1-acylglycerophosphoserine (18:0) in the cell envelope. PS phospholipase B (1-18:0, 2-18:1), cell envelope, encoded by PLB3 [YOL011W].
- H2O + phosphatidyl-L-serine (1-18:1, 2-18:1) → H+ + oleate + 1-acylglycerophosphoserine (18:1) in the cell envelope. PS phospholipase B (1-18:1, 2-18:1), cell envelope, encoded by PLB2 [YMR006C].
- H2O + phosphatidyl-L-serine (1-18:1, 2-18:1) → H+ + oleate + 1-acylglycerophosphoserine (18:1) in the cell envelope. PS phospholipase B (1-18:1, 2-18:1), cell envelope, encoded by PLB3 [YOL011W].
- H2O + 1-phosphatidyl-1D-myo-inositol 4,5-bisphosphate (1-16:0, 2-16:1) → H+ + diglyceride (1-16:0, 2-16:1) + 1D-myo-inositol 1,4,5-trisphosphate in the cytoplasm. PI 4,5-P2 phospholipase C (1-16:0, 2-16:1), cytoplasm, encoded by PLC1 [YPL268W].
- H2O + 1-phosphatidyl-1D-myo-inositol 4,5-bisphosphate (1-16:1, 2-16:1) → H+ + 1D-myo-inositol 1,4,5-trisphosphate + diglyceride (1-16:1, 2-16:1) in the cytoplasm. PI 4,5-P2 phospholipase C (1-16:1, 2-16:1), cytoplasm, encoded by PLC1 [YPL268W].
- H2O + 1-phosphatidyl-1D-myo-inositol 4,5-bisphosphate (1-18:0, 2-16:1) → H+ + 1D-myo-inositol 1,4,5-trisphosphate + diglyceride (1-18:0, 2-16:1) in the cytoplasm. PI 4,5-P2 phospholipase C (1-18:0, 2-16:1), cytoplasm, encoded by PLC1 [YPL268W].
- H2O + 1-phosphatidyl-1D-myo-inositol 4,5-bisphosphate (1-18:1, 2-16:1) → H+ + 1D-myo-inositol 1,4,5-trisphosphate + diglyceride (1-18:1, 2-16:1) in the cytoplasm. PI 4,5-P2 phospholipase C (1-18:1, 2-16:1), cytoplasm, encoded by PLC1 [YPL268W].
- H2O + 1-phosphatidyl-1D-myo-inositol 4,5-bisphosphate (1-16:0, 2-18:1) → H+ + 1D-myo-inositol 1,4,5-trisphosphate + diglyceride (1-16:0, 2-18:1) in the cytoplasm. PI 4,5-P2 phospholipase C (1-16:0, 2-18:1), cytoplasm, encoded by PLC1 [YPL268W].
- H2O + 1-phosphatidyl-1D-myo-inositol 4,5-bisphosphate (1-16:1, 2-18:1) → H+ + 1D-myo-inositol 1,4,5-trisphosphate + diglyceride (1-16:1, 2-18:1) in the cytoplasm. PI 4,5-P2 phospholipase C (1-16:1, 2-18:1), cytoplasm, encoded by PLC1 [YPL268W].
- H2O + 1-phosphatidyl-1D-myo-inositol 4,5-bisphosphate (1-18:0, 2-18:1) → H+ + 1D-myo-inositol 1,4,5-trisphosphate + diglyceride (1-18:0, 2-18:1) in the cytoplasm. PI 4,5-P2 phospholipase C (1-18:0, 2-18:1), cytoplasm, encoded by PLC1 [YPL268W].
- H2O + 1-phosphatidyl-1D-myo-inositol 4,5-bisphosphate (1-18:1, 2-18:1) → H+ + 1D-myo-inositol 1,4,5-trisphosphate + diglyceride (1-18:1, 2-18:1) in the cytoplasm. PI 4,5-P2 phospholipase C (1-18:1, 2-18:1), cytoplasm, encoded by PLC1 [YPL268W].
- phosphatidylcholine (1-16:0, 2-16:1) + H2O → choline + H+ + phosphatidate (1-16:0, 2-16:1) in the cell envelope. PC phospholipase D (1-16:0, 2-16:1), cell envelope, encoded by SPO14 [YKR031C].
- H2O + phosphatidylcholine (1-16:1, 2-16:1) → choline + H+ + phosphatidate (1-16:1, 2-16:1) in the cell envelope. PC phospholipase D (1-16:1, 2-16:1), cell envelope, encoded by SPO14 [YKR031C].
- H2O + phosphatidylcholine (1-18:0, 2-16:1) → choline + H+ + phosphatidate (1-18:0, 2-16:1) in the cell envelope. PC phospholipase D (1-18:0, 2-16:1), cell envelope, encoded by SPO14 [YKR031C].
- H2O + phosphatidylcholine (1-18:1, 2-16:1) → choline + H+ + phosphatidate (1-18:1, 2-16:1) in the cell envelope. PC phospholipase D (1-18:1, 2-16:1), cell envelope, encoded by SPO14 [YKR031C].
- H2O + phosphatidylcholine (1-16:0, 2-18:1) → choline + H+ + phosphatidate (1-16:0, 2-18:1) in the cell envelope. PC phospholipase D (1-16:0, 2-18:1), cell envelope, encoded by SPO14 [YKR031C].
- H2O + phosphatidylcholine (1-16:1, 2-18:1) → choline + H+ + phosphatidate (1-16:1, 2-18:1) in the cell envelope. PC phospholipase D (1-16:1, 2-18:1), cell envelope, encoded by SPO14 [YKR031C].
- H2O + phosphatidylcholine (1-18:0, 2-18:1) → choline + H+ + phosphatidate (1-18:0, 2-18:1) in the cell envelope. PC phospholipase D (1-18:0, 2-18:1), cell envelope, encoded by SPO14 [YKR031C].
- H2O + phosphatidylcholine (1-18:1, 2-18:1) → choline + H+ + phosphatidate (1-18:1, 2-18:1) in the cell envelope. PC phospholipase D (1-18:1, 2-18:1), cell envelope, encoded by SPO14 [YKR031C].
- H2O + 1-phosphatidyl-1D-myo-inositol 3-phosphate (1-16:0, 2-16:1) → phosphate + 1-phosphatidyl-1D-myo-inositol (1-16:0, 2-16:1) in the endoplasmic reticulum membrane. PI 3-P phosphatase (1-16:0, 2-16:1), ER membrane, encoded by SAC1 [YKL212W].
- H2O + 1-phosphatidyl-1D-myo-inositol 3-phosphate (1-16:1, 2-16:1) → phosphate + 1-phosphatidyl-1D-myo-inositol (1-16:1, 2-16:1) in the endoplasmic reticulum membrane. PI 3-P phosphatase (1-16:1, 2-16:1), ER membrane, encoded by SAC1 [YKL212W].
- H2O + 1-phosphatidyl-1D-myo-inositol 3-phosphate (1-18:0, 2-16:1) → phosphate + 1-phosphatidyl-1D-myo-inositol (1-18:0, 2-16:1) in the endoplasmic reticulum membrane. PI 3-P phosphatase (1-18:0, 2-16:1), ER membrane, encoded by SAC1 [YKL212W].
- CoA + 1-phosphatidyl-1D-myo-inositol (1-18:0, 2-16:1) → stearoyl-CoA + sn-2-acyl-1-lysophosphatidylinositol (16:1) in the endoplasmic reticulum membrane. lysoPI acyltransferase (1-18:0, 2-16:1), ER membrane, encoded by CST26 [YBR042C].
- malonyl-CoA + H+ + stearoyl-CoA → CoA + CO2 + 3-oxoicosanoyl-CoA in the endoplasmic reticulum membrane. elongase II or III (3-oxoicosanoyl-CoA), encoded by ELO2 [YCR034W].
- H+ + 3-oxoicosanoyl-CoA + NADPH → NADP(+) + 3-hydroxyicosanoyl-CoA in the endoplasmic reticulum membrane. B-ketoacyl-CoA reductase (3-hydroxyicosanoyl-CoA), encoded by IFA38 [YBR159W].
- 3-hydroxyicosanoyl-CoA → H2O + trans-icos-2-enoyl-CoA in the endoplasmic reticulum membrane. B-hydroxyacyl-CoA dehydratase (trans-icos-2-enoyl-CoA), encoded by PHS1 [YJL097W].
- H2O + trans-icos-2-enoyl-CoA → 3-hydroxyicosanoyl-CoA in the endoplasmic reticulum membrane. B-hydroxyacyl-CoA dehydratase (trans-icos-2-enoyl-CoA), encoded by PHS1 [YJL097W].
- H+ + NADPH + trans-icos-2-enoyl-CoA → icosanoyl-CoA + NADP(+) in the endoplasmic reticulum membrane. trans-2-enoyl-CoA reductase (n-C20:0CoA), encoded by TSC13 [YDL015C].
- malonyl-CoA + H+ + icosanoyl-CoA → CoA + CO2 + 3-oxodocosanoyl-CoA in the endoplasmic reticulum membrane. elongase II or III (3-oxodocosanoyl-CoA), encoded by ELO2 [YCR034W].
- H+ + 3-oxodocosanoyl-CoA + NADPH → NADP(+) + 3-hydroxydocosanoyl-CoA in the endoplasmic reticulum membrane. B-ketoacyl-CoA reductase (3-hydroxydocosanoyl-CoA), encoded by IFA38 [YBR159W].
- 3-hydroxydocosanoyl-CoA → H2O + trans-docos-2-enoyl-CoA in the endoplasmic reticulum membrane. B-hydroxyacyl-CoA dehydratase (trans-docos-2-enoyl-CoA), encoded by PHS1 [YJL097W].
- H2O + trans-docos-2-enoyl-CoA → 3-hydroxydocosanoyl-CoA in the endoplasmic reticulum membrane. B-hydroxyacyl-CoA dehydratase (trans-docos-2-enoyl-CoA), encoded by PHS1 [YJL097W].
- H+ + NADPH + trans-docos-2-enoyl-CoA → docosanoyl-CoA + NADP(+) in the endoplasmic reticulum membrane. trans-2-enoyl-CoA reductase (n-C22:0CoA), encoded by TSC13 [YDL015C].
- malonyl-CoA + H+ + docosanoyl-CoA → CoA + CO2 + 3-oxotetracosanoyl-CoA in the endoplasmic reticulum membrane. elongase II or III (3-oxotetracosanoyl-CoA), encoded by ELO2 [YCR034W].
- H+ + 3-oxotetracosanoyl-CoA + NADPH → NADP(+) + 3-hydroxytetracosanoyl-CoA in the endoplasmic reticulum membrane. B-ketoacyl-CoA reductase (3-hydroxytetracosanoyl-CoA), encoded by IFA38 [YBR159W].
- 3-hydroxytetracosanoyl-CoA → H2O + trans-tetracos-2-enoyl-CoA in the endoplasmic reticulum membrane. B-hydroxyacyl-CoA dehydratase (trans-tetracos-2-enoyl-CoA), encoded by PHS1 [YJL097W].
- H2O + trans-tetracos-2-enoyl-CoA → 3-hydroxytetracosanoyl-CoA in the endoplasmic reticulum membrane. B-hydroxyacyl-CoA dehydratase (trans-tetracos-2-enoyl-CoA), encoded by PHS1 [YJL097W].
- H+ + NADPH + trans-tetracos-2-enoyl-CoA → tetracosanoyl-CoA + NADP(+) in the endoplasmic reticulum membrane. trans-2-enoyl-CoA reductase (n-C24:0CoA), encoded by TSC13 [YDL015C].
- malonyl-CoA + H+ + tetracosanoyl-CoA → CoA + CO2 + 3-oxohexacosanoyl-CoA in the endoplasmic reticulum membrane. elongase III (3-oxohexacosanoyl-CoA), encoded by ELO3 [YLR372W].
- H+ + 3-oxohexacosanoyl-CoA + NADPH → NADP(+) + (S)-3-hydroxyhexacosanoyl-CoA in the endoplasmic reticulum membrane. B-ketoacyl-CoA reductase ((S)-3-hydroxyhexacosanoyl-CoA), encoded by IFA38 [YBR159W].
- (S)-3-hydroxyhexacosanoyl-CoA → H2O + trans-hexacos-2-enoyl-CoA in the endoplasmic reticulum membrane. B-hydroxyacyl-CoA dehydratase (trans-hexacos-2-enoyl-CoA), encoded by PHS1 [YJL097W].
- H2O + trans-hexacos-2-enoyl-CoA → (S)-3-hydroxyhexacosanoyl-CoA in the endoplasmic reticulum membrane. B-hydroxyacyl-CoA dehydratase (trans-hexacos-2-enoyl-CoA), encoded by PHS1 [YJL097W].
- H+ + NADPH + trans-hexacos-2-enoyl-CoA → NADP(+) + hexacosanoyl-CoA in the endoplasmic reticulum membrane. trans-2-enoyl-CoA reductase (n-C26:0CoA), encoded by TSC13 [YDL015C].
- hexacosanoyl-CoA + AMP + diphosphate → CoA + ATP + cerotic acid in the endoplasmic reticulum membrane. fatty-acid--CoA ligase (cerotic acid), ER membrane, encoded by FAT1 [YBR041W].
- CoA + ATP + cerotic acid → hexacosanoyl-CoA + AMP + diphosphate in the endoplasmic reticulum membrane. fatty-acid--CoA ligase (cerotic acid), ER membrane, encoded by FAT1 [YBR041W].
- tetracosanoyl-CoA + AMP + diphosphate → CoA + ATP + lignoceric acid in the endoplasmic reticulum membrane. fatty-acid--CoA ligase (lignoceric acid), ER membrane, encoded by FAT1 [YBR041W].
- CoA + ATP + lignoceric acid → tetracosanoyl-CoA + AMP + diphosphate in the endoplasmic reticulum membrane. fatty-acid--CoA ligase (lignoceric acid), ER membrane, encoded by FAT1 [YBR041W].
- malonyl-CoA + H+ + docosanoyl-CoA → CoA + CO2 + 3-oxotetracosanoyl-CoA in the endoplasmic reticulum membrane. elongase II or III (3-oxotetracosanoyl-CoA), encoded by ELO3 [YLR372W].
- docosanoyl-CoA + AMP + diphosphate → CoA + ATP + behenate in the endoplasmic reticulum membrane. fatty-acid--CoA ligase (behenate), ER membrane, encoded by FAT1 [YBR041W].
- CoA + ATP + behenate → docosanoyl-CoA + AMP + diphosphate in the endoplasmic reticulum membrane. fatty-acid--CoA ligase (behenate), ER membrane, encoded by FAT1 [YBR041W].
- malonyl-CoA + H+ + icosanoyl-CoA → CoA + CO2 + 3-oxodocosanoyl-CoA in the endoplasmic reticulum membrane. elongase II or III (3-oxodocosanoyl-CoA), encoded by ELO3 [YLR372W].
- malonyl-CoA + H+ + stearoyl-CoA → CoA + CO2 + 3-oxoicosanoyl-CoA in the endoplasmic reticulum membrane. elongase II or III (3-oxoicosanoyl-CoA), encoded by ELO3 [YLR372W].
- H+ + stearoyl-CoA + oxygen + NADH → oleoyl-CoA + 2 H2O + NAD in the endoplasmic reticulum membrane. stearoyl-CoA desaturase (n-C18:0CoA -> n-C18:1CoA), ER membrane, encoded by OLE1 [YGL055W].
- oleoyl-CoA + episterol → CoA + episteryl oleate in the endoplasmic reticulum membrane. acyl-CoA:sterol acyltransferase (oleoyl-CoA:episterol), ER membrane, encoded by ARE1 [YCR048W].
- CoA + episteryl oleate → oleoyl-CoA + episterol in the endoplasmic reticulum membrane. acyl-CoA:sterol acyltransferase (oleoyl-CoA:episterol), ER membrane, encoded by ARE1 [YCR048W].
- oleoyl-CoA + ergosterol → CoA + ergosteryl oleate in the endoplasmic reticulum membrane. acyl-CoA:sterol acyltransferase (oleoyl-CoA:ergosterol), ER membrane, encoded by ARE1 [YCR048W].
- CoA + ergosteryl oleate → oleoyl-CoA + ergosterol in the endoplasmic reticulum membrane. acyl-CoA:sterol acyltransferase (oleoyl-CoA:ergosterol), ER membrane, encoded by ARE1 [YCR048W].
- oleoyl-CoA + ergosterol → CoA + ergosteryl oleate in the endoplasmic reticulum membrane. acyl-CoA:sterol acyltransferase (oleoyl-CoA:ergosterol), ER membrane, encoded by ARE2 [YNR019W].
- CoA + ergosteryl oleate → oleoyl-CoA + ergosterol in the endoplasmic reticulum membrane. acyl-CoA:sterol acyltransferase (oleoyl-CoA:ergosterol), ER membrane, encoded by ARE2 [YNR019W].
- oleoyl-CoA + fecosterol → CoA + fecosteryl oleate in the endoplasmic reticulum membrane. acyl-CoA:sterol acyltransferase (oleoyl-CoA:fecosterol), ER membrane, encoded by ARE1 [YCR048W].
- CoA + fecosteryl oleate → oleoyl-CoA + fecosterol in the endoplasmic reticulum membrane. acyl-CoA:sterol acyltransferase (oleoyl-CoA:fecosterol), ER membrane, encoded by ARE1 [YCR048W].
- oleoyl-CoA + lanosterol → CoA + lanosteryl oleate in the endoplasmic reticulum membrane. acyl-CoA:sterol acyltransferase (oleoyl-CoA:lanosterol), ER membrane, encoded by ARE1 [YCR048W].
- CoA + lanosteryl oleate → oleoyl-CoA + lanosterol in the endoplasmic reticulum membrane. acyl-CoA:sterol acyltransferase (oleoyl-CoA:lanosterol), ER membrane, encoded by ARE1 [YCR048W].
- oleoyl-CoA + zymosterol → CoA + zymosteryl oleate in the endoplasmic reticulum membrane. acyl-CoA:sterol acyltransferase (oleoyl-CoA:zymosterol), ER membrane, encoded by ARE1 [YCR048W].
- CoA + zymosteryl oleate → oleoyl-CoA + zymosterol in the endoplasmic reticulum membrane. acyl-CoA:sterol acyltransferase (oleoyl-CoA:zymosterol), ER membrane, encoded by ARE1 [YCR048W].
- oleoyl-CoA + AMP + diphosphate → CoA + ATP + oleate in the endoplasmic reticulum membrane. fatty-acid--CoA ligase (octadecenoate), ER membrane, encoded by FAA4 [YMR246W].
- CoA + ATP + oleate → oleoyl-CoA + AMP + diphosphate in the endoplasmic reticulum membrane. fatty-acid--CoA ligase (octadecenoate), ER membrane, encoded by FAA4 [YMR246W].
- oleoyl-CoA + AMP + diphosphate → CoA + ATP + oleate in the endoplasmic reticulum membrane. fatty-acid--CoA ligase (octadecenoate), ER membrane, encoded by FAA1 [YOR317W].
- CoA + ATP + oleate → oleoyl-CoA + AMP + diphosphate in the endoplasmic reticulum membrane. fatty-acid--CoA ligase (octadecenoate), ER membrane, encoded by FAA1 [YOR317W].
- oleoyl-CoA + glycerol 3-phosphate → CoA + 1-acyl-sn-glycerol 3-phosphate (18:1) in the endoplasmic reticulum membrane. glycerol-3-phosphate acyltransferase (18:1), ER membrane, encoded by GPT2 [YKR067W].
- palmitoleoyl-CoA(4-) + 1-acyl-sn-glycerol 3-phosphate (18:1) → CoA + phosphatidate (1-18:1, 2-16:1) in the endoplasmic reticulum membrane. 1-acyl-sn-glycerol-3-phosphate acyltransferase (1-18:1, 2-16:1), ER membrane, encoded by ALE1 [YOR175C].
- H2O + phosphatidate (1-18:1, 2-16:1) → phosphate + diglyceride (1-18:1, 2-16:1) in the endoplasmic reticulum membrane. PA phosphatase (1-18:1, 2-16:1), ER membrane, encoded by PAH1 [YMR165C].
- palmitoyl-CoA + diglyceride (1-18:1, 2-16:1) → CoA + triglyceride (1-18:1, 2-16:1, 3-16:0) in the endoplasmic reticulum membrane. diacylglycerol acyltransferase (1-18:1, 2-16:1, 3-16:0), ER membrane, encoded by ARE1 [YCR048W].
- palmitoyl-CoA + diglyceride (1-18:1, 2-16:1) → CoA + triglyceride (1-18:1, 2-16:1, 3-16:0) in the endoplasmic reticulum membrane. diacylglycerol acyltransferase (1-18:1, 2-16:1, 3-16:0), ER membrane, encoded by ARE2 [YNR019W].
- palmitoyl-CoA + diglyceride (1-18:1, 2-16:1) → CoA + triglyceride (1-18:1, 2-16:1, 3-16:0) in the endoplasmic reticulum membrane. diacylglycerol acyltransferase (1-18:1, 2-16:1, 3-16:0), ER membrane, encoded by DGA1 [YOR245C].
- palmitoleoyl-CoA(4-) + diglyceride (1-18:1, 2-16:1) → CoA + triglyceride (1-18:1, 2-16:1, 3-16:1) in the endoplasmic reticulum membrane. diacylglycerol acyltransferase (1-18:1, 2-16:1, 3-16:1), ER membrane, encoded by ARE1 [YCR048W].
- triglyceride (1-18:1, 2-16:1, 3-16:1) + 1-acylglycerophosphoethanolamine (16:0) → diglyceride (1-18:1, 2-16:1) + phosphatidylethanolamine (1-16:0, 2-16:1) in the endoplasmic reticulum membrane. PE (1-16:0, 2-16:1) diacylglycerol (1-18:1, 2-16:1) acyltransferase, ER membrane, encoded by LRO1 [YNR008W].
- palmitoleoyl-CoA(4-) + diglyceride (1-18:1, 2-16:1) → CoA + triglyceride (1-18:1, 2-16:1, 3-16:1) in the endoplasmic reticulum membrane. diacylglycerol acyltransferase (1-18:1, 2-16:1, 3-16:1), ER membrane, encoded by ARE2 [YNR019W].
- triglyceride (1-18:1, 2-16:1, 3-16:1) + 1-acylglycerophosphoethanolamine (16:1) → diglyceride (1-18:1, 2-16:1) + phosphatidylethanolamine (1-16:1, 2-16:1) in the endoplasmic reticulum membrane. PE (1-16:1, 2-16:1) diacylglycerol (1-18:1, 2-16:1) acyltransferase, ER membrane, encoded by LRO1 [YNR008W].
- palmitoleoyl-CoA(4-) + diglyceride (1-18:1, 2-16:1) → CoA + triglyceride (1-18:1, 2-16:1, 3-16:1) in the endoplasmic reticulum membrane. diacylglycerol acyltransferase (1-18:1, 2-16:1, 3-16:1), ER membrane, encoded by DGA1 [YOR245C].
- triglyceride (1-18:1, 2-16:1, 3-16:1) + 1-acylglycerophosphoethanolamine (18:0) → diglyceride (1-18:1, 2-16:1) + phosphatidylethanolamine (1-18:0, 2-16:1) in the endoplasmic reticulum membrane. PE (1-18:0, 2-16:1) diacylglycerol (1-18:1, 2-16:1) acyltransferase, ER membrane, encoded by LRO1 [YNR008W].
- stearoyl-CoA + diglyceride (1-18:1, 2-16:1) → CoA + triglyceride (1-18:1, 2-16:1, 3-18:0) in the endoplasmic reticulum membrane. diacylglycerol acyltransferase (1-18:1, 2-16:1, 3-18:0), ER membrane, encoded by ARE1 [YCR048W].
- stearoyl-CoA + diglyceride (1-18:1, 2-16:1) → CoA + triglyceride (1-18:1, 2-16:1, 3-18:0) in the endoplasmic reticulum membrane. diacylglycerol acyltransferase (1-18:1, 2-16:1, 3-18:0), ER membrane, encoded by ARE2 [YNR019W].
- stearoyl-CoA + diglyceride (1-18:1, 2-16:1) → CoA + triglyceride (1-18:1, 2-16:1, 3-18:0) in the endoplasmic reticulum membrane. diacylglycerol acyltransferase (1-18:1, 2-16:1, 3-18:0), ER membrane, encoded by DGA1 [YOR245C].
- oleoyl-CoA + diglyceride (1-18:1, 2-16:1) → CoA + triglyceride (1-18:1, 2-16:1, 3-18:1) in the endoplasmic reticulum membrane. diacylglycerol acyltransferase (1-18:1, 2-16:1, 3-18:1), ER membrane, encoded by ARE1 [YCR048W].
- triglyceride (1-18:1, 2-16:1, 3-18:1) + 1-acylglycerophosphoethanolamine (16:0) → diglyceride (1-18:1, 2-16:1) + phosphatidylethanolamine (1-16:0, 2-18:1) in the endoplasmic reticulum membrane. PE (1-16:0, 2-18:1) diacylglycerol (1-18:1, 2-16:1) acyltransferase, ER membrane, encoded by LRO1 [YNR008W].
- oleoyl-CoA + diglyceride (1-18:1, 2-16:1) → CoA + triglyceride (1-18:1, 2-16:1, 3-18:1) in the endoplasmic reticulum membrane. diacylglycerol acyltransferase (1-18:1, 2-16:1, 3-18:1), ER membrane, encoded by ARE2 [YNR019W].
- triglyceride (1-18:1, 2-16:1, 3-18:1) + 1-acylglycerophosphoethanolamine (16:1) → diglyceride (1-18:1, 2-16:1) + phosphatidylethanolamine (1-16:1, 2-18:1) in the endoplasmic reticulum membrane. PE (1-16:1, 2-18:1) diacylglycerol (1-18:1, 2-16:1) acyltransferase, ER membrane, encoded by LRO1 [YNR008W].
- oleoyl-CoA + diglyceride (1-18:1, 2-16:1) → CoA + triglyceride (1-18:1, 2-16:1, 3-18:1) in the endoplasmic reticulum membrane. diacylglycerol acyltransferase (1-18:1, 2-16:1, 3-18:1), ER membrane, encoded by DGA1 [YOR245C].
- triglyceride (1-18:1, 2-16:1, 3-18:1) + 1-acylglycerophosphoethanolamine (18:0) → diglyceride (1-18:1, 2-16:1) + phosphatidylethanolamine (1-18:0, 2-18:1) in the endoplasmic reticulum membrane. PE (1-18:0, 2-18:1) diacylglycerol (1-18:1, 2-16:1) acyltransferase, ER membrane, encoded by LRO1 [YNR008W].
- diglyceride (1-18:1, 2-16:1) + CTP → H+ + phosphatidate (1-18:1, 2-16:1) + CDP in the endoplasmic reticulum membrane. DAG kinase (1-18:1, 2-16:1), ER membrane, encoded by DGK1 [YOR311C].
- H+ + phosphatidate (1-18:1, 2-16:1) + CTP → diphosphate + CDP-diacylglycerol (1-18:1, 2-16:1) in the endoplasmic reticulum membrane. CDP-diacylglycerol synthase (1-18:1, 2-16:1), ER membrane, encoded by CDS1 [YBR029C].
- diphosphate + CDP-diacylglycerol (1-18:1, 2-16:1) → H+ + phosphatidate (1-18:1, 2-16:1) + CTP in the endoplasmic reticulum membrane. CDP-diacylglycerol synthase (1-18:1, 2-16:1), ER membrane, encoded by CDS1 [YBR029C].
- H+ + phosphatidate (1-16:0, 2-16:1) + CTP → diphosphate + CDP-diacylglycerol (1-16:0, 2-16:1) in the endoplasmic reticulum membrane. CDP-diacylglycerol synthase (1-16:0, 2-16:1), ER membrane, encoded by CDS1 [YBR029C].
- diphosphate + CDP-diacylglycerol (1-16:0, 2-16:1) → H+ + phosphatidate (1-16:0, 2-16:1) + CTP in the endoplasmic reticulum membrane. CDP-diacylglycerol synthase (1-16:0, 2-16:1), ER membrane, encoded by CDS1 [YBR029C].
- H2O + phosphatidate (1-16:0, 2-16:1) → phosphate + diglyceride (1-16:0, 2-16:1) in the endoplasmic reticulum membrane. PA phosphatase (1-16:0, 2-16:1), ER membrane, encoded by PAH1 [YMR165C].
- palmitoyl-CoA + diglyceride (1-16:0, 2-16:1) → CoA + triglyceride (1-16:0, 2-16:1, 3-16:0) in the endoplasmic reticulum membrane. diacylglycerol acyltransferase (1-16:0, 2-16:1, 3-16:0), ER membrane, encoded by ARE1 [YCR048W].
- palmitoyl-CoA + diglyceride (1-16:0, 2-16:1) → CoA + triglyceride (1-16:0, 2-16:1, 3-16:0) in the endoplasmic reticulum membrane. diacylglycerol acyltransferase (1-16:0, 2-16:1, 3-16:0), ER membrane, encoded by ARE2 [YNR019W].
- palmitoyl-CoA + diglyceride (1-16:0, 2-16:1) → CoA + triglyceride (1-16:0, 2-16:1, 3-16:0) in the endoplasmic reticulum membrane. diacylglycerol acyltransferase (1-16:0, 2-16:1, 3-16:0), ER membrane, encoded by DGA1 [YOR245C].
- palmitoleoyl-CoA(4-) + diglyceride (1-16:0, 2-16:1) → CoA + triglyceride (1-16:0, 2-16:1, 3-16:1) in the endoplasmic reticulum membrane. diacylglycerol acyltransferase (1-16:0, 2-16:1, 3-16:1), ER membrane, encoded by ARE1 [YCR048W].
- triglyceride (1-16:0, 2-16:1, 3-16:1) + 1-acylglycerophosphoethanolamine (16:0) → diglyceride (1-16:0, 2-16:1) + phosphatidylethanolamine (1-16:0, 2-16:1) in the endoplasmic reticulum membrane. PE (1-16:0, 2-16:1) diacylglycerol (1-16:0, 2-16:1) acyltransferase, ER membrane, encoded by LRO1 [YNR008W].
- palmitoleoyl-CoA(4-) + diglyceride (1-16:0, 2-16:1) → CoA + triglyceride (1-16:0, 2-16:1, 3-16:1) in the endoplasmic reticulum membrane. diacylglycerol acyltransferase (1-16:0, 2-16:1, 3-16:1), ER membrane, encoded by ARE2 [YNR019W].
- triglyceride (1-16:0, 2-16:1, 3-16:1) + 1-acylglycerophosphoethanolamine (16:1) → diglyceride (1-16:0, 2-16:1) + phosphatidylethanolamine (1-16:1, 2-16:1) in the endoplasmic reticulum membrane. PE (1-16:1, 2-16:1) diacylglycerol (1-16:0, 2-16:1) acyltransferase, ER membrane, encoded by LRO1 [YNR008W].
- palmitoleoyl-CoA(4-) + diglyceride (1-16:0, 2-16:1) → CoA + triglyceride (1-16:0, 2-16:1, 3-16:1) in the endoplasmic reticulum membrane. diacylglycerol acyltransferase (1-16:0, 2-16:1, 3-16:1), ER membrane, encoded by DGA1 [YOR245C].
- triglyceride (1-16:0, 2-16:1, 3-16:1) + 1-acylglycerophosphoethanolamine (18:0) → diglyceride (1-16:0, 2-16:1) + phosphatidylethanolamine (1-18:0, 2-16:1) in the endoplasmic reticulum membrane. PE (1-18:0, 2-16:1) diacylglycerol (1-16:0, 2-16:1) acyltransferase, ER membrane, encoded by LRO1 [YNR008W].
- stearoyl-CoA + diglyceride (1-16:0, 2-16:1) → CoA + triglyceride (1-16:0, 2-16:1, 3-18:0) in the endoplasmic reticulum membrane. diacylglycerol acyltransferase (1-16:0, 2-16:1, 3-18:0), ER membrane, encoded by ARE1 [YCR048W].
- stearoyl-CoA + diglyceride (1-16:0, 2-16:1) → CoA + triglyceride (1-16:0, 2-16:1, 3-18:0) in the endoplasmic reticulum membrane. diacylglycerol acyltransferase (1-16:0, 2-16:1, 3-18:0), ER membrane, encoded by ARE2 [YNR019W].
- stearoyl-CoA + diglyceride (1-16:0, 2-16:1) → CoA + triglyceride (1-16:0, 2-16:1, 3-18:0) in the endoplasmic reticulum membrane. diacylglycerol acyltransferase (1-16:0, 2-16:1, 3-18:0), ER membrane, encoded by DGA1 [YOR245C].
- oleoyl-CoA + diglyceride (1-16:0, 2-16:1) → CoA + triglyceride (1-16:0, 2-16:1, 3-18:1) in the endoplasmic reticulum membrane. diacylglycerol acyltransferase (1-16:0, 2-16:1, 3-18:1), ER membrane, encoded by ARE1 [YCR048W].
- triglyceride (1-16:0, 2-16:1, 3-18:1) + 1-acylglycerophosphoethanolamine (16:0) → diglyceride (1-16:0, 2-16:1) + phosphatidylethanolamine (1-16:0, 2-18:1) in the endoplasmic reticulum membrane. PE (1-16:0, 2-18:1) diacylglycerol (1-16:0, 2-16:1) acyltransferase, ER membrane, encoded by LRO1 [YNR008W].
- oleoyl-CoA + diglyceride (1-16:0, 2-16:1) → CoA + triglyceride (1-16:0, 2-16:1, 3-18:1) in the endoplasmic reticulum membrane. diacylglycerol acyltransferase (1-16:0, 2-16:1, 3-18:1), ER membrane, encoded by ARE2 [YNR019W].
- triglyceride (1-16:0, 2-16:1, 3-18:1) + 1-acylglycerophosphoethanolamine (16:1) → diglyceride (1-16:0, 2-16:1) + phosphatidylethanolamine (1-16:1, 2-18:1) in the endoplasmic reticulum membrane. PE (1-16:1, 2-18:1) diacylglycerol (1-16:0, 2-16:1) acyltransferase, ER membrane, encoded by LRO1 [YNR008W].
- oleoyl-CoA + diglyceride (1-16:0, 2-16:1) → CoA + triglyceride (1-16:0, 2-16:1, 3-18:1) in the endoplasmic reticulum membrane. diacylglycerol acyltransferase (1-16:0, 2-16:1, 3-18:1), ER membrane, encoded by DGA1 [YOR245C].
- triglyceride (1-16:0, 2-16:1, 3-18:1) + 1-acylglycerophosphoethanolamine (18:0) → diglyceride (1-16:0, 2-16:1) + phosphatidylethanolamine (1-18:0, 2-18:1) in the endoplasmic reticulum membrane. PE (1-18:0, 2-18:1) diacylglycerol (1-16:0, 2-16:1) acyltransferase, ER membrane, encoded by LRO1 [YNR008W].
- diglyceride (1-16:0, 2-16:1) + CTP → H+ + phosphatidate (1-16:0, 2-16:1) + CDP in the endoplasmic reticulum membrane. DAG kinase (1-16:0, 2-16:1), ER membrane, encoded by DGK1 [YOR311C].
- diglyceride (1-16:0, 2-16:1) + CDP-ethanolamine → H+ + CMP + phosphatidylethanolamine (1-16:0, 2-16:1) in the endoplasmic reticulum membrane. ethanolaminephosphotransferase (1-16:0, 2-16:1), ER membrane, encoded by EPT1 [YHR123W].
- phosphatidylethanolamine (1-16:0, 2-16:1) + S-adenosyl-L-methionine → H+ + S-adenosyl-L-homocysteine + phosphatidyl-N-methylethanolamine (1-16:0, 2-16:1) in the endoplasmic reticulum membrane. PE methyltransferase (1-16:0, 2-16:1), ER membrane, encoded by CHO2 [YGR157W].
- S-adenosyl-L-methionine + phosphatidyl-N-methylethanolamine (1-16:0, 2-16:1) → H+ + S-adenosyl-L-homocysteine + phosphatidyl-N,N-dimethylethanolamine (1-16:0, 2-16:1) in the endoplasmic reticulum membrane. phosphatidyl-N-methylethanolamine methyltransferase (1-16:0, 2-16:1), ER membrane, encoded by OPI3 [YJR073C].
- S-adenosyl-L-methionine + phosphatidyl-N,N-dimethylethanolamine (1-16:0, 2-16:1) → H+ + S-adenosyl-L-homocysteine + phosphatidylcholine (1-16:0, 2-16:1) in the endoplasmic reticulum membrane. phosphatidyl-N,N-dimethylethanolamine methyltransferase (1-16:0, 2-16:1), ER membrane, encoded by OPI3 [YJR073C].
- diglyceride (1-16:0, 2-16:1) + phosphatidylcholine (1-16:0, 2-16:1) → triglyceride (1-16:0, 2-16:1, 3-16:1) + 1-acylglycerophosphocholine (16:0) in the endoplasmic reticulum membrane. PC (1-16:0, 2-16:1) diacylglycerol (1-16:0, 2-16:1) acyltransferase, ER membrane, encoded by LRO1 [YNR008W].
- triglyceride (1-16:0, 2-16:1, 3-16:1) + 1-acylglycerophosphoethanolamine (18:1) → diglyceride (1-16:0, 2-16:1) + phosphatidylethanolamine (1-18:1, 2-16:1) in the endoplasmic reticulum membrane. PE (1-18:1, 2-16:1) diacylglycerol (1-16:0, 2-16:1) acyltransferase, ER membrane, encoded by LRO1 [YNR008W].
- diglyceride (1-16:0, 2-16:1) + CDP-choline → H+ + CMP + phosphatidylcholine (1-16:0, 2-16:1) in the endoplasmic reticulum membrane. cholinephosphotransferase (1-16:0, 2-16:1), ER membrane, encoded by EPT1 [YHR123W].
- diglyceride (1-16:1, 2-16:1) + phosphatidylcholine (1-16:0, 2-16:1) → triglyceride (1-16:1, 2-16:1, 3-16:1) + 1-acylglycerophosphocholine (16:0) in the endoplasmic reticulum membrane. PC (1-16:0, 2-16:1) diacylglycerol (1-16:1, 2-16:1) acyltransferase, ER membrane, encoded by LRO1 [YNR008W].
- triglyceride (1-16:1, 2-16:1, 3-16:1) + 1-acylglycerophosphoethanolamine (16:0) → diglyceride (1-16:1, 2-16:1) + phosphatidylethanolamine (1-16:0, 2-16:1) in the endoplasmic reticulum membrane. PE (1-16:0, 2-16:1) diacylglycerol (1-16:1, 2-16:1) acyltransferase, ER membrane, encoded by LRO1 [YNR008W].
- palmitoyl-CoA + diglyceride (1-16:1, 2-16:1) → CoA + triglyceride (1-16:1, 2-16:1, 3-16:0) in the endoplasmic reticulum membrane. diacylglycerol acyltransferase (1-16:1, 2-16:1, 3-16:0), ER membrane, encoded by ARE1 [YCR048W].
- palmitoyl-CoA + diglyceride (1-16:1, 2-16:1) → CoA + triglyceride (1-16:1, 2-16:1, 3-16:0) in the endoplasmic reticulum membrane. diacylglycerol acyltransferase (1-16:1, 2-16:1, 3-16:0), ER membrane, encoded by ARE2 [YNR019W].
- palmitoyl-CoA + diglyceride (1-16:1, 2-16:1) → CoA + triglyceride (1-16:1, 2-16:1, 3-16:0) in the endoplasmic reticulum membrane. diacylglycerol acyltransferase (1-16:1, 2-16:1, 3-16:0), ER membrane, encoded by DGA1 [YOR245C].
- palmitoleoyl-CoA(4-) + diglyceride (1-16:1, 2-16:1) → CoA + triglyceride (1-16:1, 2-16:1, 3-16:1) in the endoplasmic reticulum membrane. diacylglycerol acyltransferase (1-16:1, 2-16:1, 3-16:1), ER membrane, encoded by ARE1 [YCR048W].
- triglyceride (1-16:1, 2-16:1, 3-16:1) + 1-acylglycerophosphoethanolamine (16:1) → diglyceride (1-16:1, 2-16:1) + phosphatidylethanolamine (1-16:1, 2-16:1) in the endoplasmic reticulum membrane. PE (1-16:1, 2-16:1) diacylglycerol (1-16:1, 2-16:1) acyltransferase, ER membrane, encoded by LRO1 [YNR008W].
- palmitoleoyl-CoA(4-) + diglyceride (1-16:1, 2-16:1) → CoA + triglyceride (1-16:1, 2-16:1, 3-16:1) in the endoplasmic reticulum membrane. diacylglycerol acyltransferase (1-16:1, 2-16:1, 3-16:1), ER membrane, encoded by ARE2 [YNR019W].
- triglyceride (1-16:1, 2-16:1, 3-16:1) + 1-acylglycerophosphoethanolamine (18:0) → diglyceride (1-16:1, 2-16:1) + phosphatidylethanolamine (1-18:0, 2-16:1) in the endoplasmic reticulum membrane. PE (1-18:0, 2-16:1) diacylglycerol (1-16:1, 2-16:1) acyltransferase, ER membrane, encoded by LRO1 [YNR008W].
- palmitoleoyl-CoA(4-) + diglyceride (1-16:1, 2-16:1) → CoA + triglyceride (1-16:1, 2-16:1, 3-16:1) in the endoplasmic reticulum membrane. diacylglycerol acyltransferase (1-16:1, 2-16:1, 3-16:1), ER membrane, encoded by DGA1 [YOR245C].
- triglyceride (1-16:1, 2-16:1, 3-16:1) + 1-acylglycerophosphoethanolamine (18:1) → diglyceride (1-16:1, 2-16:1) + phosphatidylethanolamine (1-18:1, 2-16:1) in the endoplasmic reticulum membrane. PE (1-18:1, 2-16:1) diacylglycerol (1-16:1, 2-16:1) acyltransferase, ER membrane, encoded by LRO1 [YNR008W].
- stearoyl-CoA + diglyceride (1-16:1, 2-16:1) → CoA + triglyceride (1-16:1, 2-16:1, 3-18:0) in the endoplasmic reticulum membrane. diacylglycerol acyltransferase (1-16:1, 2-16:1, 3-18:0), ER membrane, encoded by ARE1 [YCR048W].
- stearoyl-CoA + diglyceride (1-16:1, 2-16:1) → CoA + triglyceride (1-16:1, 2-16:1, 3-18:0) in the endoplasmic reticulum membrane. diacylglycerol acyltransferase (1-16:1, 2-16:1, 3-18:0), ER membrane, encoded by ARE2 [YNR019W].
- stearoyl-CoA + diglyceride (1-16:1, 2-16:1) → CoA + triglyceride (1-16:1, 2-16:1, 3-18:0) in the endoplasmic reticulum membrane. diacylglycerol acyltransferase (1-16:1, 2-16:1, 3-18:0), ER membrane, encoded by DGA1 [YOR245C].
- oleoyl-CoA + diglyceride (1-16:1, 2-16:1) → CoA + triglyceride (1-16:1, 2-16:1, 3-18:1) in the endoplasmic reticulum membrane. diacylglycerol acyltransferase (1-16:1, 2-16:1, 3-18:1), ER membrane, encoded by ARE1 [YCR048W].
- triglyceride (1-16:1, 2-16:1, 3-18:1) + 1-acylglycerophosphoethanolamine (16:0) → diglyceride (1-16:1, 2-16:1) + phosphatidylethanolamine (1-16:0, 2-18:1) in the endoplasmic reticulum membrane. PE (1-16:0, 2-18:1) diacylglycerol (1-16:1, 2-16:1) acyltransferase, ER membrane, encoded by LRO1 [YNR008W].
- oleoyl-CoA + diglyceride (1-16:1, 2-16:1) → CoA + triglyceride (1-16:1, 2-16:1, 3-18:1) in the endoplasmic reticulum membrane. diacylglycerol acyltransferase (1-16:1, 2-16:1, 3-18:1), ER membrane, encoded by ARE2 [YNR019W].
- triglyceride (1-16:1, 2-16:1, 3-18:1) + 1-acylglycerophosphoethanolamine (16:1) → diglyceride (1-16:1, 2-16:1) + phosphatidylethanolamine (1-16:1, 2-18:1) in the endoplasmic reticulum membrane. PE (1-16:1, 2-18:1) diacylglycerol (1-16:1, 2-16:1) acyltransferase, ER membrane, encoded by LRO1 [YNR008W].